Tyrosine metabolism in Helicobacter pylori Hp P 16
Subsystem of AGORA2 Helicobacter pylori Hp P 16, a genome-scale metabolic model of Helicobacter pylori Hp P 16, version 2.01. It holds 5 reactions and 5 genes.
Reactions are grouped by the subsystem they have in other AGORA2 strains.

reaction | equation | compartment | EC | gene rule | PMID
34DHOXPEGOX: 3, 4-Dihydroxyphenylethyleneglycol:NAD+ Oxidoreductase | 3,4-Dihydroxymandelaldehyde + H+ + NADH <=> 3,4-Dihydroxyphenylethyleneglycol + NAD+ | cytoplasm | 1.1.1.1 | AYS05_RS02130 | -
L_AROND: Arogenate dehydrogenase (NAD+) | L-Arogenate + NAD+ <=> CO2 + NADH + L-tyrosine | cytoplasm | 1.3.1.43 | 992081.3.7_24.peg | -
TYRTA: Tyrosine Transaminase | 2-Oxoglutarate + L-tyrosine <=> 3-(4-hydroxyphenyl)pyruvate + L-glutamate | cytoplasm | 2.6.1.1, 2.6.1.5, 2.6.1.57, 2.6.1.9 | 992081.3.797_21.peg | -
PPND: prephenate dehydrogenase | NAD+ + Prephenate => 3-(4-hydroxyphenyl)pyruvate + CO2 + NADH | cytoplasm | 1.3.1.12 | 992081.3.7_24.peg | -
PPND2: PrephenateNADP+ oxidoreductase(decarboxylating) | NADP+ + Prephenate => 3-(4-hydroxyphenyl)pyruvate + CO2 + NADPH | cytoplasm | 1.3.1.13 | AYS05_RS00035 or WP_000643514.1 | -

Genes: AYS05_RS02130, 992081.3.7_24.peg, AYS05_RS00035, WP_000643514.1, 992081.3.797_21.peg